2702.527 (emmamglass/bacterialvaginosis_interactions): Transport
Organism: Gardnerella vaginalis
65 reactions.
The model file names no subsystems; reactions are grouped by the subsystem or pathway that their identifiers have in BiGG, VMH, KEGG or MetaCyc, so a group may be only a fragment of its pathway.

reaction | equation | compartment | EC | gene rule | PMID
all-trans-Octaprenyl diphosphate | Farnesylfarnesylgeraniol [extracellular] <-> Farnesylfarnesylgeraniol [cytosol] | several | - | - | -
manganese transport in via permease (no H+) | Mn2+ [extracellular] <-> Mn2+ [cytosol] | several | - | - | -
sphinganine 1-phosphate endoplasmic reticular transport | Sphinganine 1-phosphate [extracellular] <-> Sphinganine 1-phosphate [cytosol] | several | - | - | -
fructoselysine transporter via diffusion (extracellular) | fructoselysine [extracellular] <-> fructoselysine [cytosol] | several | - | - | -
squalene endoplamic reticular transport | Supraene [extracellular] <-> Supraene [cytosol] | several | - | - | -
glycerophoglycerol transport via diffusion (extracellular to periplasm) | Glycerophosphoglycerol [extracellular] <-> Glycerophosphoglycerol [cytosol] | several | - | - | -
Tetrathionate Reductase | methymenaquinol 7 [extracellular] + Tetrathionate [extracellular] <-> methylmenaquinone 7 [cytosol] + 2 H2S2O3 [cytosol] | several | - | - | -
Fe (III) Reductase (methylmenaquinone 7: 2H per 2 e-) | 2 fe3 [extracellular] + methymenaquinol 7 [extracellular] <-> 2 H+ [cytosol] + 2 Fe2+ [cytosol] + methylmenaquinone 7 [cytosol] | several | - | - | -
Sulfite Reductase (methylmenaquinone) | Sulfite [extracellular] + 3 methymenaquinol 7 [extracellular] <-> 3 H2O [cytosol] + H2S [cytosol] + 3 methylmenaquinone 7 [cytosol] | several | - | - | -
Co(III) Reductase: S. oneidensis | 2 Co3+ [extracellular] + methymenaquinol 7 [extracellular] <-> 2 H+ [cytosol] + 2 Co2+ [cytosol] + methylmenaquinone 7 [cytosol] | several | - | - | -
cobalt (Co+2) transport out via proton antiport (periplasm) | H+ [extracellular] + Co2+ [extracellular] <-> H+ [cytosol] + Co2+ [cytosol] | several | - | - | -
Trans-Rxnavi-26433.Ce.Brachyexp.Cpd0-1133_Cpd0-1133 | Celloheptaose [extracellular] <-> Celloheptaose [cytosol] | several | - | - | -
Dipeptide transport (ala-leu) | L-ala-L-leu [extracellular] <-> L-ala-L-leu [cytosol] | several | - | - | -
UDP-N-acetyl-D-glucosamine transport via diffusion (extracellular to periplasm) | UDP-N-acetylglucosamine [extracellular] <-> UDP-N-acetylglucosamine [cytosol] | several | - | - | -
malate/oxaloacetate shuttle | Oxaloacetate [extracellular] + L-Malate [extracellular] <-> Oxaloacetate [cytosol] + L-Malate [cytosol] | several | - | - | -
Dicarboxylate/tricarboxylate carrier (oaa:cit) | Citrate [extracellular] + Oxaloacetate [extracellular] <-> Citrate [cytosol] + Oxaloacetate [cytosol] | several | - | - | -
JM_Cre_733 | Oxaloacetate [extracellular] + H+ [extracellular] + Citrate [extracellular] <-> Oxaloacetate [cytosol] + H+ [cytosol] + Citrate [cytosol] | several | - | - | -
- | Malonyl-CoA [extracellular] <-> Malonyl-CoA [cytosol] | several | - | - | -
Dipeptide transport (ala-gln) | L-ala-L-gln [extracellular] <-> L-ala-L-gln [cytosol] | several | - | - | -
fatty acid peroxisomal transport via ABC system | Tetradecenoyl-CoA [extracellular] + H2O [extracellular] + ATP [cytosol] <-> ADP [cytosol] + Phosphate [cytosol] + H+ [cytosol] + Tetradecenoyl-CoA [cytosol] | several | - | - | -
Transport of dethiobiotin, mitochondrial | Dethiobiotin [extracellular] <-> Dethiobiotin [cytosol] | several | - | - | -
electrogenic potassium:proton antiport | 2 H+ [extracellular] + K+ [extracellular] <-> 2 H+ [cytosol] + K+ [cytosol] | several | - | - | -
Acyl-[acyl-carrier-protein] transporter | hexadecanoyl-acp [extracellular] <-> hexadecanoyl-acp [cytosol] | several | - | - | -
Chloride/Proton Antiport | 2 Cl- [extracellular] + H+ [extracellular] <-> H+ [cytosol] + 2 Cl- [cytosol] | several | - | - | -
Intracellular_FADH2_transport | FADH2 [extracellular] <-> FADH2 [cytosol] | several | - | - | -
farnesyl diphosphate transport (mitochondrial) | Farnesyldiphosphate [extracellular] <-> Farnesyldiphosphate [cytosol] | several | - | - | -
magnesium (Mg+2) transport in/out via proton antiport (periplasm) | 2 H+ [extracellular] + Mg [extracellular] <-> 2 H+ [cytosol] + Mg [cytosol] | several | - | - | -
TRANS-RXN0-480.cp | Selenocysteine [extracellular] <-> Selenocysteine [cytosol] | several | - | - | -
Acyl-[acyl-carrier-protein] transporter, mitochondrial | Acetyl-ACP [extracellular] <-> Acetyl-ACP [cytosol] | several | - | - | -
Dipeptide transport (ala-his) | L-ala-L-his [extracellular] <-> L-ala-L-his [cytosol] | several | - | - | -
TRANS-RXN0-478.cp | Selenate [extracellular] + H2O [extracellular] + ATP [cytosol] <-> ADP [cytosol] + Phosphate [cytosol] + H+ [cytosol] + Selenate [cytosol] | several | - | - | -
5-Methyltetrahydrofolate mitochondrial transport via diffusion | 5-Methyltetrahydrofolate [extracellular] <-> 5-Methyltetrahydrofolate [cytosol] | several | - | - | -
3-Methyl-2-oxopentanoate transport, diffusion, mitochondrial | 3MOP [extracellular] <-> 3MOP [cytosol] | several | - | - | -
L-Prolinylglycine transport via diffusion (extracellular to periplasm) | L-Prolinylglycine [extracellular] <-> L-Prolinylglycine [cytosol] | several | - | - | -
3-methyl-2-oxobutanoate transport, diffusion, mitochondrial | 3-Methyl-2-oxobutanoate [extracellular] <-> 3-Methyl-2-oxobutanoate [cytosol] | several | - | - | -
sulfite transport via diffusion (extracellular to periplasm) | Sulfite [extracellular] <-> Sulfite [cytosol] | several | - | - | -
Mitochondrial thiamine pyrophosphate carrier 1 | TPP [extracellular] <-> TPP [cytosol] | several | - | - | -
fatty acid peroxisomal transport | tetracosanoate [extracellular] <-> tetracosanoate [cytosol] | several | - | - | -
catechol transport via diffusion (extracellular to periplasm) | Catechol [extracellular] <-> Catechol [cytosol] | several | - | - | -
D-alanyl-D-alanine (DalaDala) transport via diffusion (extracellular to periplasm) | Ala-Ala [extracellular] <-> Ala-Ala [cytosol] | several | - | - | -
calcium transport in/out via proton antiporter | Ca2+ [extracellular] + H+ [extracellular] <-> Ca2+ [cytosol] + H+ [cytosol] | several | 2.A.19.-.- | - | -
TRANS-RXN0-479.cp | Selenite [extracellular] + H2O [extracellular] + ATP [cytosol] <-> ADP [cytosol] + Phosphate [cytosol] + H+ [cytosol] + Selenite [cytosol] | several | - | - | -
Dipeptide transport (met-ala) | L-met-L-ala [extracellular] <-> L-met-L-ala [cytosol] | several | - | - | -
LalaDgluMdapDala (pentapeptide) transport via diffusion (extracellular to periplasm) | L-alanine-D-glutamate-meso-2,6-diaminoheptanedioate-D-alanine [extracellular] <-> L-alanine-D-glutamate-meso-2,6-diaminoheptanedioate-D-alanine [cytosol] | several | - | - | -
dAMP transport via diffusion (extracellular to periplasm) | dAMP [extracellular] <-> dAMP [cytosol] | several | - | - | -
Quinolinate reversible mitochondrial transport | Quinolinate [extracellular] <-> Quinolinate [cytosol] | several | - | - | -
- | L-Glutamate [extracellular] + L-Proline [extracellular] <-> L-Glutamate [cytosol] + L-Proline [cytosol] | several | - | - | -
aspartate-glutamate peroxisomal shuttle | L-Glutamate [extracellular] + L-Aspartate [extracellular] <-> L-Glutamate [cytosol] + L-Aspartate [cytosol] | several | - | - | -
Cotransport of L-alanine and H+ | 2 L-Alanine [extracellular] + 2 H+ [extracellular] <-> 2 L-Alanine [cytosol] + 2 H+ [cytosol] | several | - | - | -
tryptophan uptake | L-Tryptophan [extracellular] <-> L-Tryptophan [cytosol] | several | - | - | -
Cotransport of L-serine and H+ | 2 L-Serine [extracellular] + 2 H+ [extracellular] <-> 2 L-Serine [cytosol] + 2 H+ [cytosol] | several | - | - | -
Cotransport of L-leucine and H+ | 2 H+ [extracellular] + 2 L-Leucine [extracellular] <-> 2 H+ [cytosol] + 2 L-Leucine [cytosol] | several | - | - | -
Cotransport of L-phenylalanine and H+ | 2 L-Phenylalanine [extracellular] + 2 H+ [extracellular] <-> 2 L-Phenylalanine [cytosol] + 2 H+ [cytosol] | several | - | - | -
L-Valine Transport In Via Sodium Symport | L-Valine [extracellular] + Na+ [extracellular] <-> L-Valine [cytosol] + Na+ [cytosol] | several | - | - | -
Cotransport of L-histidine and H+ | 2 H+ [extracellular] + 2 L-Histidine [extracellular] <-> 2 H+ [cytosol] + 2 L-Histidine [cytosol] | several | - | - | -
L-threonine transport via diffusion (extracellular to periplasm) | L-Threonine [extracellular] <-> L-Threonine [cytosol] | several | - | - | -
ATP phosphohydrolase (polar-amino-acid-importing) | H2O [extracellular] + ATP [cytosol] + L-Tyrosine [extracellular] -> ADP [cytosol] + Phosphate [cytosol] + H+ [cytosol] + L-Tyrosine [cytosol] | several | 3.6.3.21 | - | -
sodium independent glutamine/arginine exchange | L-Arginine [extracellular] + L-Glutamine [extracellular] <-> L-Arginine [cytosol] + L-Glutamine [cytosol] | several | - | - | -
L-Lysine Transport Out Via Proton Antiport Reversible | L-Lysine [extracellular] + H+ [extracellular] <-> L-Lysine [cytosol] + H+ [cytosol] | several | - | - | -
Cotransport of L-glycine and H+ | 2 Glycine [extracellular] + 2 H+ [extracellular] <-> 2 Glycine [cytosol] + 2 H+ [cytosol] | several | - | - | -
L-Isoleucine Transport In Via Sodium Symport | L-Isoleucine [extracellular] + Na+ [extracellular] <-> L-Isoleucine [cytosol] + Na+ [cytosol] | several | - | - | -
Asparagine/Na+ symporter | L-Asparagine [extracellular] + Na+ [extracellular] <-> L-Asparagine [cytosol] + Na+ [cytosol] | several | - | - | -
D-glucose transport via PEP:Pyr PTS (periplasm) | D-Glucose [extracellular] + Phosphoenolpyruvate [cytosol] -> Pyruvate [cytosol] + D-glucose-6-phosphate [cytosol] | several | - | - | -
Cotransport of L-cysteine and H+ | 2 H+ [extracellular] + 2 L-Cysteine [extracellular] <-> 2 H+ [cytosol] + 2 L-Cysteine [cytosol] | several | - | - | -
Cotransport of L-methionine and H+ | 2 L-Methionine [extracellular] + 2 H+ [extracellular] <-> 2 L-Methionine [cytosol] + 2 H+ [cytosol] | several | - | - | -